Fatty Acid Metabolism in an organism or community that the file does not name
Subsystem of LLm2 (Chrats-Melkonian/mi_cheese), a genome-scale metabolic model of an organism or community that the file does not name. It holds 3 reactions.
The model file names no subsystems; reactions are grouped by the subsystem or pathway that their identifiers have in BiGG, VMH, KEGG or MetaCyc, so a group may be only a fragment of its pathway.

- H+ + NADPH + O2 + Palmitoyl-CoA (n-C16:0CoA) -> 2 H2O + Hexadecenoyl-CoA (n-C16:1CoA) + NADP+ in the cytosol. Palmitoyl CoA desaturase  n C160CoA   n C161CoA (EC 1.14.19.1), no gene assigned.
- H+ + NADPH + O2 + Stearoyl-CoA (n-C18:0CoA) -> 2 H2O + NADP+ + Octadecenoyl-CoA (n-C18:1CoA) in the cytosol. Stearoyl CoA desaturase  n C180CoA   n C181CoA (EC 1.14.19.1), no gene assigned.
- 3 H+ + Malonyl-CoA + 2 NADPH + Octadecanoate (n-C18:0) -> CO2 + CoA + H2O + 2 NADP+ + Arachidic acid in the cytosol. FAS200, no gene assigned.